Fatty acid biosynthesis in Candidatus Stoquefichus sp. KLE1796
Subsystem of 1574263.0 (lanl/friendlyNets), a genome-scale metabolic model of Candidatus Stoquefichus sp. KLE1796. It holds 28 reactions and 11 genes.
The model file names no subsystems; reactions are grouped by the subsystem or pathway that their identifiers have in BiGG, VMH, KEGG or MetaCyc, so a group may be only a fragment of its pathway.

1. (3R)-3-Hydroxybutanoyl-[acyl-carrier-protein] hydro-lyase, EC 2.3.1.85, 2.3.1.86, 4.2.1.58
   (R)-3-Hydroxyoctanoyl-[acyl-carrier protein] ⇌ (2E)-Octenoyl-[acp] + H2O  (cytosol)
   Genes: WP_050636330.1

2. (3R)-3-Hydroxybutanoyl-[acyl-carrier-protein] hydro-lyase, EC 4.2.1.58
   (R)-3-Hydroxybutanoyl-[acyl-carrier protein] ⇌ But-2-enoyl-[acyl-carrier protein] + H2O  (cytosol)
   Genes: WP_050636330.1

3. (3R)-3-Hydroxypalmitoyl-[acyl-carrier-protein] hydro-lyase, EC 2.3.1.85, 2.3.1.86, 4.2.1.59
   HMA ⇌ (2E)-Tetradecenoyl-[acp] + H2O  (cytosol)
   Genes: WP_050636330.1

4. (3R)-3-Hydroxypalmitoyl-[acyl-carrier-protein]:NADP+ oxidoreductase, EC 1.1.1.100, 2.3.1.85, 2.3.1.86
   R-3-hydroxypalmitoyl-acyl-carrierprotein- + NADP ⇌ 3-oxohexadecanoyl-acp + NADPH  (cytosol)
   Genes: WP_050636328.1

5. Dodecanoyl-[acyl-carrier-protein] hydrolase, EC 3.1.2.14, 3.1.2.21
   H2O + Dodecanoyl-ACP → H+ + ddca + ACP  (cytosol)
   Genes: WP_050637981.1

6. Malonyl-CoA:[acyl-carrier-protein] S-malonyltransferase, EC 2.3.1.39, 2.3.1.85, 2.3.1.86
   H+ + Malonyl-CoA + ACP ⇌ CoA + Malonyl-acyl-carrierprotein-  (cytosol)
   Genes: WP_050636327.1 or WP_050636320.1 or WP_050636335.1

7. butyryl-[acyl-carrier protein]:malonyl-[acyl-carrier-protein] C-acyltransferase (decarboxylating), EC 2.3.1.179, 2.3.1.180, 2.3.1.41
   Butyryl-ACP + Malonyl-acyl-carrierprotein- → 3-Oxohexanoyl-[acp] + CO2 + ACP  (cytosol)
   Genes: WP_050636329.1

8. (3R)-3-Hydroxyhexanoyl-[acyl-carrier-protein]:NADP+ oxidoreductase, EC 1.1.1.100, 2.3.1.85, 2.3.1.86
   D-3-Hydroxyhexanoyl-[acp] + NADP ⇌ NADPH + 3-Oxohexanoyl-[acp]  (cytosol)
   Genes: WP_050636328.1

9. acetyl-CoA:[acyl-carrier-protein] S-acetyltransferase, EC 2.3.1.179, 2.3.1.180, 2.3.1.38
   Acetyl-CoA + ACP ⇌ CoA + Acetyl-ACP  (cytosol)
   Genes: WP_050636320.1 or WP_050636335.1

10. Acyl-[acyl-carrier-protein]:malonyl-[acyl-carrier-protein] C-acyltransferase (decarboxylating), EC 2.3.1.179, 2.3.1.180, 2.3.1.41
   Acetyl-ACP + Malonyl-acyl-carrierprotein- → CO2 + Acetoacetyl-ACP + ACP  (cytosol)
   Genes: WP_050636329.1

11. (3R)-3-Hydroxybutanoyl-[acyl-carrier protein]:NADP+ oxidoreductase, EC 1.1.1.100, 2.3.1.85, 2.3.1.86
   NADP + (R)-3-Hydroxybutanoyl-[acyl-carrier protein] ⇌ NADPH + Acetoacetyl-ACP  (cytosol)
   Genes: WP_050636328.1

12. hexanoyl-[acyl-carrier protein]:malonyl-[acyl-carrier-protein] C-acyltransferase (decarboxylating), EC 2.3.1.179, 2.3.1.180, 2.3.1.41
   Hexanoyl-ACP + H+ + Malonyl-acyl-carrierprotein- → 3-oxooctanoyl-acp + CO2 + ACP  (cytosol)
   Genes: WP_050636329.1

13. (3R)-3-Hydroxyoctanoyl-[acyl-carrier-protein]:NADP+ oxidoreductase, EC 1.1.1.100, 2.3.1.85, 2.3.1.86
   NADP + (R)-3-Hydroxyoctanoyl-[acyl-carrier protein] ⇌ NADPH + H+ + 3-oxooctanoyl-acp  (cytosol)
   Genes: WP_050636328.1

14. FabH, EC 2.3.1.180
   Acetyl-CoA + Malonyl-acyl-carrierprotein- → Acetoacetyl-ACP + CoA + CO2  (cytosol)
   Genes: WP_050636325.1

15. Decanoyl-[acyl-carrier protein]:malonyl-[acyl-carrier-protein] C-acyltransferase (decarboxylating), EC 2.3.1.179, 2.3.1.180, 2.3.1.41
   Decanoyl-ACP + Malonyl-acyl-carrierprotein- → 3-oxododecanoyl-acp + CO2 + ACP  (cytosol)
   Genes: WP_050636329.1

16. (3R)-3-Hydroxydodecanoyl-[acyl-carrier-protein]:NADP+ oxidoreductase, EC 1.1.1.100, 2.3.1.85, 2.3.1.86
   D-3-Hydroxydodecanoyl-[acp] + NADP ⇌ NADPH + 3-oxododecanoyl-acp  (cytosol)
   Genes: WP_050636328.1

17. dodecanoyl-[acyl-carrier-protein]:malonyl-[acyl-carrier-protein] C-acyltransferase (decarboxylating), EC 2.3.1.179, 2.3.1.180, 2.3.1.41
   Dodecanoyl-ACP + Malonyl-acyl-carrierprotein- → 3-oxotetradecanoyl-acp + CO2 + ACP  (cytosol)
   Genes: WP_050636329.1

18. (3R)-3-Hydroxytetradecanoyl-[acyl-carrier-protein]:NADP+ oxidoreductase, EC 1.1.1.100, 2.3.1.85, 2.3.1.86
   NADP + HMA ⇌ NADPH + 3-oxotetradecanoyl-acp  (cytosol)
   Genes: WP_050636328.1

19. Tetradecanoyl-[acyl-carrier protein]:malonyl-[acyl-carrier-protein] C-acyltransferase (decarboxylating), EC 2.3.1.179, 2.3.1.180, 2.3.1.41
   Myristoyl-ACP + Malonyl-acyl-carrierprotein- → CO2 + 3-oxohexadecanoyl-acp + ACP  (cytosol)
   Genes: WP_050636329.1

20. Octanoyl-[acyl-carrier protein]:malonyl-[acyl-carrier-protein] C-acyltransferase (decarboxylating), EC 2.3.1.179, 2.3.1.180, 2.3.1.41
   Octanoyl-ACP + Malonyl-acyl-carrierprotein- → CO2 + 3-oxodecanoyl-acp + ACP  (cytosol)
   Genes: WP_050636329.1

21. (3R)-3-Hydroxydecanoyl-[acyl-carrier-protein]:NADP+ oxidoreductase, EC 1.1.1.100, 2.3.1.85, 2.3.1.86
   (R)-3-Hydroxydecanoyl-[acyl-carrier protein] + NADP ⇌ 3-oxodecanoyl-acp + NADPH + H+  (cytosol)
   Genes: WP_050636328.1

22. Oleoyl-[acyl-carrier-protein] hydrolase, EC 2.3.1.85, 3.1.2.14
   hexadecanoyl-acp + H2O → Palmitate + ACP  (cytosol)
   Genes: WP_050637981.1

23. Palmitate:CoA ligase (AMP-forming), EC 6.2.1.3
   ATP + CoA + Palmitate → Palmitoyl-CoA + PPi + AMP + H+  (cytosol)
   Genes: WP_050636997.1

24. fatty-acyl-ACP hydrolase, EC 3.1.2.-, 3.1.2.14
   Octanoyl-ACP + H2O → octanoate + H+ + ACP  (cytosol)
   Genes: WP_050637981.1

25. (3R)-3-Hydroxybutanoyl-[acyl-carrier-protein] hydro-lyase, EC 2.3.1.85, 2.3.1.86, 4.2.1.58
   D-3-Hydroxyhexanoyl-[acp] ⇌ (2E)-Hexenoyl-[acp] + H2O  (cytosol)
   Genes: WP_050636330.1

26. (3R)-3-Hydroxybutanoyl-[acyl-carrier-protein] hydro-lyase, EC 2.3.1.85, 2.3.1.86, 4.2.1.58
   D-3-Hydroxydodecanoyl-[acp] ⇌ (2E)-Dodecenoyl-[acp] + H2O  (cytosol)
   Genes: WP_050636330.1

27. Acetyl-CoA:carbon-dioxide ligase (ADP-forming), EC 6.4.1.2
   ATP + Acetyl-CoA + H2CO3 → ADP + Phosphate + H+ + Malonyl-CoA  (cytosol)
   Genes: WP_050636323.1 or WP_050636324.1

28. fatty-acyl-ACP hydrolase, EC 3.1.2.-, 3.1.2.14
   H2O + Decanoyl-ACP → Decanoate + H+ + ACP  (cytosol)
   Genes: WP_050637981.1

Genes: WP_050636330.1, WP_050636329.1, WP_050636325.1, WP_050636328.1, WP_050637981.1, WP_050636327.1, WP_050636320.1, WP_050636335.1, WP_050636997.1, WP_050636323.1, WP_050636324.1